Nitrogen metabolism in an organism or community that the file does not name
Subsystem of fbc_iIA409_20Z (3) (DinaSarsam25/BIOL668-broken-and-fixed-codes_spring-25-), a genome-scale metabolic model of an organism or community that the file does not name. It holds 4 reactions and 6 genes.
The model file names no subsystems; reactions are grouped by the subsystem or pathway that their identifiers have in BiGG, VMH, KEGG or MetaCyc, so a group may be only a fragment of its pathway.

1. carbamoyl phosphate synthase, EC 6.3.4.16
   2 ATP + bicarbonate + ammonia -> H+ + 2 ADP + phosphate + carbamoyl-phosphate  (cytosol)
   Genes: MEALZ_1804 and MEALZ_1805

2. nitrate reductase, EC 1.7.1.1, 1.7.1.2
   2 H+ + nitrate + a reduced electron acceptor -> H2O + nitrite + an oxidized electron acceptor  (cytosol)
   Genes: MEALZ_2287

3. no2 reductase (nadh)
   5 H+ + 3 NADH + nitrite -> 2 H2O + 3 NAD+ + ammonium  (cytosol)
   Genes: (MEALZ_1275 and MEALZ_1276) or MEALZ_3288

4. no2 reductase (nadph), EC 1.7.1.4
   5 H+ + 3 NADPH + nitrite -> 2 H2O + 3 NADP+ + ammonium  (cytosol)
   Genes: (MEALZ_1275 and MEALZ_1276) or MEALZ_3288